Phosphatidylcholine Biosynthesis PC(24:1(15Z)/20:1(11Z)) (SMP0015040, PW015911)

Organism: Homo sapiens
Category: Metabolite Pathway / Metabolic

Description:
Phosphatidylcholines (PC) are a class of phospholipids that incorporate a phosphocholine headgroup into a diacylglycerol backbone. They are the most abundant phospholipid in eukaryotic cell membranes and has both structural and signalling roles. In eukaryotes, there exist two phosphatidylcholine biosynthesis pathways: the Kennedy pathway and the methylation pathway. The Kennedy pathway begins with the direct phosphorylation of free choline into phosphocholine followed by conversion into CDP-choline and subsequently phosphatidylcholine. It is the major synthesis route in animals. The methylation pathway involves the 3 successive methylations of phosphatidylethanolamine to form phosphatidylcholine. The first reaction of the Kennedy pathway involves the cytosol-localized enzyme choline/ethanolamine kinase catalyzing the conversion of choline into phosphocholine. Second, choline-phosphate cytidylyltransferase, localized to the endoplasmic reticulum membrane, catalyzes the conversion of phosphocholine to CDP-choline. Last, choline/ethanolaminephosphotransferase catalyzes phosphatidylcholine biosynthesis from CDP-choline. It requires either magnesium or manganese ions as cofactors. A parallel Kennedy pathway forms phosphatidylethanolamine from ethanolamine - the only difference being a different enzyme, ethanolamine-phosphate cytidylyltransferase, catalyzing the second step. Phosphatidylethanolamine is also synthesized from phosphatidylserine in the mitochondrial membrane by phosphatidylserine decarboxylase. Phosphatidylethanolamine funnels into the methylation pathway in which phosphatidylethanolamine N-methyltransferase (PEMT) then catalyzes three sequential N-methylation steps to convert phosphatidylethanolamine to phosphatidylcholine. PEMT uses S-adenosyl-L-methionine as a methyl donor.

Reactions:
1. Ethanolamine + Adenosine triphosphate => Adenosine diphosphate + Hydrogen Ion + O-Phosphoethanolamine; enzyme: Choline kinase alpha (CHKA); EC 2.7.1.82
2. Cytidine triphosphate + O-Phosphoethanolamine => CDP-Ethanolamine + Pyrophosphate; enzyme: Ethanolamine-phosphate cytidylyltransferase (PCYT2); EC 2.7.7.14
3. CDP-Ethanolamine + DG(24:1(15Z)/20:1(11Z)/0:0) => Cytidine monophosphate + PE(24:1(15Z)/20:1(11Z)); enzyme: Choline/ethanolaminephosphotransferase 1 (CEPT1)
4. PE(24:1(15Z)/20:1(11Z)) + S-Adenosylmethionine => S-Adenosylhomocysteine + PE-NMe(24:1(15Z)/20:1(11Z)); enzyme: Phosphatidylethanolamine N-methyltransferase (PEMT)
5. PE-NMe(24:1(15Z)/20:1(11Z)) + S-Adenosylmethionine => S-Adenosylhomocysteine + PE-NMe2(24:1(15Z)/20:1(11Z)); enzyme: Phosphatidylethanolamine N-methyltransferase (PEMT); EC 2.1.1.71
6. PE-NMe2(24:1(15Z)/20:1(11Z)) + S-Adenosylmethionine => S-Adenosylhomocysteine + PC(24:1(15Z)/20:1(11Z)); enzyme: Phosphatidylethanolamine N-methyltransferase (PEMT); EC 2.1.1.71
7. Choline + Adenosine triphosphate => Adenosine diphosphate + Phosphorylcholine; enzyme: Choline kinase alpha (CHKA)
8. Cytidine triphosphate + Phosphorylcholine => CDP-Choline + Pyrophosphate; enzyme: Choline-phosphate cytidylyltransferase A (PCYT1A); EC 2.7.7.15
9. DG(24:1(15Z)/20:1(11Z)/0:0) + CDP-Choline => Cytidine monophosphate + Hydrogen Ion + PC(24:1(15Z)/20:1(11Z)); enzyme: Choline/ethanolaminephosphotransferase 1 (CEPT1)
10. PS(24:1(15Z)/20:1(11Z)) => PE(24:1(15Z)/20:1(11Z)) + Carbon dioxide; enzyme: Phosphatidylserine decarboxylase proenzyme (PISD)

Proteins:
Phosphatidylethanolamine N-methyltransferase (PEMT, Q9UBM1); Phosphatidylserine decarboxylase proenzyme (PISD, Q9UG56); Ethanolamine-phosphate cytidylyltransferase (PCYT2, Q99447); Choline/ethanolaminephosphotransferase 1 (CEPT1, Q9Y6K0); Choline kinase alpha (CHKA, P35790); Choline-phosphate cytidylyltransferase A (PCYT1A, P49585)

Metabolites:
Adenosine diphosphate; Adenosine triphosphate; CDP-Choline; CDP-Ethanolamine; Carbon dioxide; Choline; Cytidine monophosphate; Cytidine triphosphate; DG(24:1(15Z)/20:1(11Z)/0:0); Ethanolamine; Hydrogen Ion; O-Phosphoethanolamine; PC(24:1(15Z)/20:1(11Z)); PE(24:1(15Z)/20:1(11Z)); PE-NMe(24:1(15Z)/20:1(11Z)); PE-NMe2(24:1(15Z)/20:1(11Z)); PS(24:1(15Z)/20:1(11Z)); Phosphorylcholine; Pyrophosphate; S-Adenosylhomocysteine; S-Adenosylmethionine

References:
PMID 19915674, PMID 22791820, PMID 10893425, PMID 24387990, PMID 24387991, PMID 7918629, PMID 9083101, PMID 14702039